C2R02 (sirno/niche_expansion_data): 4 hydroxyphenylacetate catabolism
Organism: an organism or community that the file does not name
6 reactions and 1 gene.
The model file names no subsystems; reactions are grouped by the subsystem or pathway that their identifiers have in BiGG, VMH, KEGG or MetaCyc, so a group may be only a fragment of its pathway.

reaction | equation | compartment | EC | gene rule | PMID
4 hydroxyphenylacetate 3 monooxygenase FADH2 | Flavin adenine dinucleotide reduced + O2 + 4-Hydroxyphenylacetate → Flavin adenine dinucleotide oxidized + H2O + 3-4-Dihydroxyphenylacetate | cytosol | 1.14.14.9 | - | -
3 4 dihydroxyphenylacetate 2 3 dioxygenase | O2 + 3-4-Dihydroxyphenylacetate → H+ + 2-Hydroxy-5-carboxymethylmuconate-Semialdehyde | cytosol | 1.13.11.15 | - | -
5 carboxymethyl 2 hydroxymuconate delta isomerase | 5-Carboxymethyl-2-hydroxymuconate → 5-Carboxy-2-oxohept-3-enedioate | cytosol | 5.3.3.10 | - | -
5 carboxy 2 oxohept 3 enedioate decarboxylation | H+ + 5-Carboxy-2-oxohept-3-enedioate → CO2 + 2-Hydroxyhepta-2-4-dienedioate | cytosol | - | SEED_fig_6666666_304726_peg_123 | -
2hh24dd hydratase | H2O + 2-Hydroxyhepta-2-4-dienedioate → 4-Hydroxy-2-ketopimelate | cytosol | - | - | -
4h2kpi Lyase | 4-Hydroxy-2-ketopimelate → Pyruvate + Succinic semialdehyde | cytosol | 4.1.2.52 | - | -